Alanine, aspartate and glutamate metabolism in an organism or community that the file does not name
Subsystem of Model Exported from COBRA Toolbox (emilpaulitz/PCM), a genome-scale metabolic model of an organism or community that the file does not name. It holds 23 reactions and 60 genes.

- adenylo-succinate -> Adenosine 5-monophosphate + Fumarate in the chloroplast. N6-(1,2-dicarboxyethyl)AMP AMP-lyase (fumarate-forming) (EC 4.3.2.2), no gene assigned.
- N-(L-Arginino)succinate <-> L-Arginine + 2 H+, proton + Fumarate in the chloroplast. 2-(Nomega-L-arginino)succinate arginine-lyase (fumarate-forming) (EC 4.3.2.1), no gene assigned.
- NADH + alpha-Ketoglutarate, 2-Oxoglutarate + Glutamine + H+, proton -> NAD+ + 2 Glutamate in the chloroplast. L-glutamate:NAD+ oxidoreductase (transaminating) (EC 1.4.1.14), encoded by lcl_NC_035441.2_prot_XP_021982126.1_1935 or lcl_NC_035441.2_prot_XP_021982127.1_1937 or lcl_NC_035441.2_prot_XP_021982128.1_1938 or lcl_NC_035441.2_prot_XP_035833385.1_1936 or lcl_NC_035447.2_prot_XP_022013215.1_4648 or lcl_NC_035447.2_prot_XP_022013216.1_4649.
- alpha-Ketoglutarate, 2-Oxoglutarate + L-Alanine <-> Pyruvate + Glutamate in the chloroplast. L-alanine:2-oxoglutarate aminotransferase (EC 2.6.1.2), encoded by lcl_NC_035440.2_prot_XP_021976038.1_118 or lcl_NC_035440.2_prot_XP_021976040.1_119 or lcl_NC_035444.2_prot_XP_021997041.1_721.
- Oxaloacetate + L-Alanine <-> Pyruvate + Aspartate in the chloroplast. Asp aminotransferase (EC 2.6.1.12), encoded by lcl_NC_035434.2_prot_XP_022023098.1_2455 or lcl_NC_035444.2_prot_XP_021996618.1_182 or lcl_NC_035445.2_prot_XP_022001100.1_2074 or lcl_NC_035445.2_prot_XP_022001101.1_2075.
- alpha-Ketoglutarate, 2-Oxoglutarate + Aspartate <-> Glutamate + Oxaloacetate in the chloroplast. L-Aspartate:2-oxoglutarate aminotransferase (EC 2.6.1.1), encoded by LOC110898604 or LOC110911986 or LOC110923256 or lcl_NC_035434.2_prot_XP_022023098.1_2455 or lcl_NC_035445.2_prot_XP_022001100.1_2074 or lcl_NC_035445.2_prot_XP_022001101.1_2075.
- Diphosphate, Pyrophosphate + Glutamate + 5-phospho-beta-D-ribosylaminium <-> H2O, water + Glutamine + 5-Phosphoribosyl 1-pyrophosphate in the chloroplast. 5-phosphoribosylamine:diphosphate phospho-alpha-D-ribosyltransferase (glutamate-amidating) (EC 2.4.2.14), encoded by LOC110921245 or lcl_NC_035443.2_prot_XP_022011533.1_3863 or lcl_NC_035443.2_prot_XP_022011539.1_3864 or lcl_NC_035443.2_prot_XP_022011549.2_3865 or lcl_NC_035449.2_prot_XP_035842740.1_2576 or lcl_NC_035449.2_prot_XP_035842741.1_2577 or lcl_NC_035449.2_prot_XP_035842742.1_2578.
- H2O, water + Glutamine -> Ammonia + Glutamate in the chloroplast. L-glutamine amidohydrolase (EC 1.4.7.1, 2.6.1.85, 6.3.4.2, 6.3.5.5), encoded by LOC110878172 or LOC110912724 or LOC110915200 or LOC110928568 or LOC110939866 or lcl_NC_035433.2_prot_XP_022027274.1_1082 or lcl_NC_035441.2_prot_XP_021982126.1_1935 or lcl_NC_035441.2_prot_XP_021982127.1_1937 or lcl_NC_035441.2_prot_XP_021982128.1_1938 or lcl_NC_035441.2_prot_XP_035833385.1_1936 or lcl_NC_035447.2_prot_XP_022013215.1_4648 or lcl_NC_035447.2_prot_XP_022013216.1_4649.
- H2O, water + NAD+ + Glutamate <-> NADH + Ammonia + alpha-Ketoglutarate, 2-Oxoglutarate + H+, proton in the chloroplast. L-glutamate:NAD+ oxidoreductase (deaminating) (EC 1.4.1.14, 1.4.1.2, 1.4.1.3), encoded by lcl_NC_035441.2_prot_XP_021982126.1_1935 or lcl_NC_035441.2_prot_XP_021982127.1_1937 or lcl_NC_035441.2_prot_XP_021982128.1_1938 or lcl_NC_035441.2_prot_XP_035833385.1_1936 or lcl_NC_035447.2_prot_XP_022013215.1_4648 or lcl_NC_035447.2_prot_XP_022013216.1_4649. Imported from aragem model, gpr from Uniprot
- NADPH + alpha-Ketoglutarate, 2-Oxoglutarate + Glutamine + H+, proton -> NADP+ + 2 Glutamate in the chloroplast. L-glutamate:NADP+ oxidoreductase (transaminating) (EC 1.4.1.13), encoded by lcl_NC_035441.2_prot_XP_021982126.1_1935 or lcl_NC_035441.2_prot_XP_021982127.1_1937 or lcl_NC_035441.2_prot_XP_021982128.1_1938 or lcl_NC_035441.2_prot_XP_035833385.1_1936 or lcl_NC_035447.2_prot_XP_022013215.1_4648 or lcl_NC_035447.2_prot_XP_022013216.1_4649.
- Glutamine + D-Fructose 6-phosphate <-> Glutamate + H+, proton + D-Glucosamine 6-phosphate in the chloroplast. L-glutamine:D-fructose-6-phosphate isomerase (deaminating); (EC 2.6.1.16), encoded by Potri.019G054500. Evidence and GPR from Uniprot or BRENDA
- alpha-Ketoglutarate, 2-Oxoglutarate + H+, proton + 4-Aminobutanoate <-> Glutamate + Succinate semialdehyde in the chloroplast. 4-aminobutanoate:2-oxoglutarate aminotransferase (EC 2.6.1.19), encoded by Potri.016G018500 or Potri.006G020900. Evidence and GPR from Uniprot or BRENDA
- Glutamate + H+, proton -> CO2, carbon dioxide + 4-Aminobutanoate in the chloroplast. L-glutamate 1-carboxy-lyase (4-aminobutanoate-forming) (EC 4.1.1.15), encoded by Potri.T059300 or Potri.010G100500 or Potri.T059200 or Potri.008G141100 or Potri.004G075300 or Potri.004G075200 or Potri.012G039000. Evidence and GPR from Uniprot or BRENDA
- H2O, water + 2 Adenosine 5-triphosphate + CO2, carbon dioxide + Ammonia -> 2 Adenosine 5-diphosphate + Orthophosphate + 3 H+, proton + Carbamoyl phosphate in the chloroplast. carbon-dioxide:ammonia ligase (ADP-forming,carbamate-phosphorylating) (EC 6.3.4.16), encoded by lcl_NC_035441.2_prot_XP_021982013.1_1861 or lcl_NC_035447.2_prot_XP_022013286.1_4694. Imported from aragem model, gpr from Uniprot
- Aspartate + H+, proton -> D-Aspartate in the chloroplast. aspartate racemase (EC 5.1.1.13), encoded by Potri.003G061800. Evidence and GPR from Uniprot or BRENDA
- Aspartate + Carbamoyl phosphate -> Orthophosphate + H+, proton + N-Carbamoyl-L-aspartate in the chloroplast. carbamoyl-phosphate:L-aspartate carbamoyltransferase (EC 2.1.3.2), encoded by lcl_NC_035443.2_prot_XP_022011070.1_1275.
- H2O, water + NAD+ + Succinate semialdehyde -> NADH + H+, proton + Succinate in the chloroplast. succinate-semialdehyde:NAD+ oxidoreductase (EC 1.2.1.16, 1.2.1.24), encoded by Potri.016G102000 or Potri.010G174000 or Potri.008G081900. Evidence and GPR from Uniprot or BRENDA
- 2 H2O, water + NAD+ + (S)-1-pyrroline-5-carboxylate -> NADH + Glutamate + H+, proton in the chloroplast. (S)-1-pyrroline-5-carboxylate:NAD+ oxidoreductase (EC 1.2.1.88), encoded by lcl_NC_035434.2_prot_XP_022019413.1_1433.
- H2O, water + Adenosine 5-triphosphate + Aspartate + Glutamine -> Diphosphate, Pyrophosphate + Adenosine 5-monophosphate + Glutamate + H+, proton + L-Asparagine in the chloroplast. L-aspartate:L-glutamine amido-ligase (AMP-forming) (EC 6.3.5.4), no gene assigned.
- H2O, water + L-Asparagine -> Ammonia + Aspartate in the chloroplast. L-asparagine amidohydrolase (EC 3.5.1.1, 3.5.1.38, 3.5.5.4), encoded by Potri.004G199600 or Potri.006G207700 or Potri.009G161001 or Potri.016G074200 or Potri.002G122900 or Potri.014G080600 or Potri.012G063400 or Potri.014G022900. Evidence and GPR from Uniprot or BRENDA
- Adenosine 5-triphosphate + Aspartate + L-Citrulline -> Diphosphate, Pyrophosphate + Adenosine 5-monophosphate + N-(L-Arginino)succinate in the chloroplast. L-Citrulline:L-aspartate ligase (AMP-forming) (EC 6.3.4.5), encoded by LOC110873272 or lcl_NC_035437.2_prot_XP_022039069.1_3171 or lcl_NC_035440.2_prot_XP_021977898.1_3383 or lcl_NC_035440.2_prot_XP_021977899.1_3384.
- H2O, water + 2-Oxoglutaramate -> Ammonia + alpha-Ketoglutarate, 2-Oxoglutarate + H+, proton in the chloroplast. 2-oxoglutaramate amidohydrolase (EC 3.5.1.111, 3.5.1.3), encoded by lcl_NC_035442.2_prot_XP_021989173.1_3342. Imported from aragem model, gpr from Uniprot
- H2O, water + 2-Oxosuccinamate -> Ammonia + Oxaloacetate + H+, proton in the chloroplast. 2-oxosuccinamate amidohydrolase (EC 3.5.1.3), encoded by lcl_NC_035442.2_prot_XP_021989173.1_3342. Imported from aragem model, gpr from Uniprot

Genes: lcl_NC_035441.2_prot_XP_021982126.1_1935, lcl_NC_035441.2_prot_XP_021982127.1_1937, lcl_NC_035441.2_prot_XP_021982128.1_1938, lcl_NC_035441.2_prot_XP_035833385.1_1936, lcl_NC_035447.2_prot_XP_022013215.1_4648, lcl_NC_035447.2_prot_XP_022013216.1_4649, LOC110878172, LOC110912724, LOC110915200, LOC110928568, LOC110939866, lcl_NC_035433.2_prot_XP_022027274.1_1082, lcl_NC_035440.2_prot_XP_021976038.1_118, lcl_NC_035440.2_prot_XP_021976040.1_119, lcl_NC_035444.2_prot_XP_021997041.1_721, LOC110898604, LOC110911986, LOC110923256, lcl_NC_035434.2_prot_XP_022023098.1_2455, lcl_NC_035445.2_prot_XP_022001100.1_2074, lcl_NC_035445.2_prot_XP_022001101.1_2075, lcl_NC_035434.2_prot_XP_022019413.1_1433, LOC110921245, lcl_NC_035443.2_prot_XP_022011533.1_3863, lcl_NC_035443.2_prot_XP_022011539.1_3864, lcl_NC_035443.2_prot_XP_022011549.2_3865, lcl_NC_035449.2_prot_XP_035842740.1_2576, lcl_NC_035449.2_prot_XP_035842741.1_2577, lcl_NC_035449.2_prot_XP_035842742.1_2578, lcl_NC_035443.2_prot_XP_022011070.1_1275, LOC110873272, lcl_NC_035437.2_prot_XP_022039069.1_3171, lcl_NC_035440.2_prot_XP_021977898.1_3383, lcl_NC_035440.2_prot_XP_021977899.1_3384, lcl_NC_035444.2_prot_XP_021996618.1_182, lcl_NC_035441.2_prot_XP_021982013.1_1861, lcl_NC_035447.2_prot_XP_022013286.1_4694, lcl_NC_035442.2_prot_XP_021989173.1_3342, Potri.003G061800, Potri.004G199600, Potri.006G207700, Potri.009G161001, Potri.016G074200, Potri.002G122900, Potri.014G080600, Potri.012G063400, Potri.014G022900, Potri.016G102000, Potri.010G174000, Potri.008G081900, Potri.019G054500, Potri.016G018500, Potri.006G020900, Potri.T059300, Potri.010G100500, Potri.T059200, Potri.008G141100, Potri.004G075300, Potri.004G075200, Potri.012G039000